Fatty acid elongation in an organism or community that the file does not name
Subsystem of bin12.fa_assembly.RAST.mdl (vicru93/Community-scale-metabolic-modelling-in-AD), a genome-scale metabolic model of an organism or community that the file does not name. It holds 4 reactions.
The model file names no subsystems; reactions are grouped by the subsystem or pathway that their identifiers have in BiGG, VMH, KEGG or MetaCyc, so a group may be only a fragment of its pathway.

1. fatty acyl-CoA synthase (n-C8:0CoA), lumped reaction (rxn09421_c0)
   6 NADPH + Acetyl-CoA + 9 H+ + 3 Malonyl-CoA → Octanoyl-CoA + 3 H2O + 6 NADP + 3 CoA + 3 CO2  (cytosol)

2. fatty acyl-CoA synthase (n-C10:0CoA) (rxn09441_c0)
   2 NADPH + 3 H+ + Malonyl-CoA + Octanoyl-CoA → H2O + 2 NADP + CoA + CO2 + Decanoyl-CoA  (cytosol)

3. fatty-acyl-CoA synthase (n-C12:0CoA) (rxn09438_c0)
   Decanoyl-CoA + 2 NADPH + 3 H+ + Malonyl-CoA → H2O + 2 NADP + CoA + CO2 + Lauroyl-CoA  (cytosol)

4. b-ketoacyl synthetase (palmitate, n-C16:0) (rxn05291_c0)
   14 NADPH + Acetyl-CoA + 20 H+ + 7 Malonyl-CoA → Palmitate + 6 H2O + 14 NADP + 8 CoA + 7 CO2  (cytosol)